One subsystem of KBase model GCF_000012085.2, a genome-scale metabolic model of Borrelia turicatae 91E135: 16 reactions.
The model file names no subsystems; reactions are grouped by the subsystem or pathway that their identifiers have in BiGG, VMH, KEGG or MetaCyc, so a group may be only a fragment of its pathway.

- UDP-N-acetylglucosamine + H+ + HMA → UDP-3-O-(beta-hydroxymyristoyl)-N-acetylglucosamine + ACP in the cytosol. (R)-3-Hydroxytetradecanoly-[acyl-carrier-protein]:UDP-N-acetyl-glucosamine 3-O-(3-hydroxytetradecanoyl)transferase (EC 2.3.1.129), no gene assigned.
- H2O + UDP-3-O-(beta-hydroxymyristoyl)-N-acetylglucosamine → Acetate + UDP-3-O-(beta-hydroxymyristoyl)-D-glucosamine in the cytosol. UDP-3-O-[(3R)-3-hydroxymyristoyl]-N-acetylglucosamine amidohydrolase (EC 3.5.1.108), no gene assigned.
- UDP-3-O-(beta-hydroxymyristoyl)-D-glucosamine + HMA → UDP-2,3-bis(3-hydroxytetradecanoyl)glucosamine + ACP in the cytosol. (3R)-3-hydroxymyristoyl-[acyl-carrier protein]:UDP-3-O-[(3R)-3-hydroxymyristoyl]-alpha-D-glucosamine N-acetyltransferase (EC 2.3.1.191), no gene assigned.
- UDP-2,3-bis(3-hydroxytetradecanoyl)glucosamine + Lipid X → UDP + Lipid A disaccharide in the cytosol. UDP-2,3-bis(3-hydroxytetradecanoyl)glucosamine:2,3-bis-(3-hydroxytetradecanoyl)-alpha-D-glucosaminyl-1-phosphate 2,3-bis(3-hydroxytetradecanoyl)-glucosaminyltransferase (EC 2.4.1.182), no gene assigned.
- ATP + Lipid A disaccharide → ADP + H+ + Lipid IV(A) in the cytosol. ATP:2,3,2',3'-tetrakis(3-hydroxytetradecanoyl)-D-glucosaminyl-beta-D-1,6-glucosaminyl-alpha-phosphate 4-O'-phosphotransferase (EC 2.7.1.130), no gene assigned.
- CMP-KDO + Lipid IV(A) → CMP + H+ + KDO-lipid IV(A) in the cytosol. CMP-3-deoxy-D-manno-oct-2-ulosonate:lipid IVA 3-deoxy-D-manno-oct-2-ulosonate transferase (EC 2.4.99.12), no gene assigned.
- CMP-KDO + KDO-lipid IV(A) → CMP + H+ + kdo2-lipid iva in the cytosol. CMP-3-deoxy-D-manno-oct-2-ulosonate:(KDO)-lipid IVA 3-deoxy-D-manno-oct-2-ulosonate transferase (EC 2.4.99.13), no gene assigned.
- kdo2-lipid iva + Dodecanoyl-ACP → Lauroyl-KDO2-lipid IV(A) + ACP in the cytosol. Endotoxin Synthesis (lauroyl transferase) (EC 2.3.1.-, 2.3.1.241), no gene assigned.
- Lauroyl-KDO2-lipid IV(A) + Myristoyl-ACP → kdo2-lipid a + ACP in the cytosol. Endotoxin Synthesis (myristoyl transferase) (EC 2.3.1.-), no gene assigned.
- H2O + UDP-2,3-bis(3-hydroxytetradecanoyl)glucosamine → 2 H+ + UMP + Lipid X in the cytosol. UDP-2,3-bis[(3R)-3-hydroxymyristoyl]-alpha-D-glucosamine 2,3-bis[(3R)-3-hydroxymyristoyl]-beta-D-glucosaminyl 1-phosphate phosphohydrolase (EC 3.6.1.54), no gene assigned.
- CTP + KDO → PPi + H+ + CMP-KDO in the cytosol. CTP:3-deoxy-D-manno-octulosonate cytidylyltransferase (EC 2.7.7.38), no gene assigned.
- Sedoheptulose7-phosphate → D-Glycero-D-manno-heptose7-phosphate in the cytosol. D-glycero-beta-D-manno-heptose-7-phosphate aldose-ketose-isomerase (EC 5.3.1.28), no gene assigned.
- ATP + D-Glycero-D-manno-heptose7-phosphate → ADP + H+ + D-Glycero-D-manno-heptose1-7-bisphosphate in the cytosol. ATP:D-glycero-beta-D-manno-heptose 7-phosphate 1-phosphotransferase (EC 2.7.1.167), no gene assigned.
- H2O + D-Glycero-D-manno-heptose1-7-bisphosphate → Phosphate + D-Glycero-D-manno-heptose1-phosphate in the cytosol. D-glycero-beta-D-manno-heptose 1,7-bisphosphate 7-phosphohydrolase (EC 3.1.3.82), no gene assigned.
- ATP + D-Glycero-D-manno-heptose1-phosphate → PPi + ADP-D-glycero-D-manno-heptose in the cytosol. ATP:D-glycero-beta-D-manno-heptose 1-phosphate adenylyltransferase (EC 2.7.7.70), no gene assigned.
- ADP-D-glycero-D-manno-heptose → ADP-L-glycero-D-manno-heptose in the cytosol. ADP-D-glycero-D-manno-heptose 6-epimerase (EC 5.1.3.20), no gene assigned.

Subsystem: Lipopolysaccharide biosynthesis